phospholipid biosynthesis (CL(18:1(9Z)/16:0/18:1(9Z)/16:1(9Z))) (PW001594)

Organism: Escherichia coli K-12 MG1655
Source: ECMDB

Proteins:
1-acyl-sn-glycerol-3-phosphate acyltransferase (plsC, b3018, P26647); Acyl carrier protein (acpP, b1094, P0A6A8); CDP-diacylglycerol--glycerol-3-phosphate 3-phosphatidyltransferase (pgsA, b1912, P0ABF8); CDP-diacylglycerol--serine O-phosphatidyltransferase (pssA, b2585, P23830); Cardiolipin synthase C (clsC, b1046, P75919); Glycerol-3-phosphate acyltransferase (plsB, b4041, P0A7A7); Glycerol-3-phosphate dehydrogenase [NAD(P)+] (gpsA, b3608, P0A6S7); Phosphatidate cytidylyltransferase (cdsA, b0175, P0ABG1); Phosphatidylglycerophosphatase A (pgpA, b0418, P18200); Phosphatidylglycerophosphatase B (pgpB, b1278, P0A924); Phosphatidylserine decarboxylase proenzyme (psd, b4160, P0A8K1)

Metabolites:
CDP-DG(19:1(9Z)/18:1(9Z)); CL(18:1(9Z)/16:0/18:1(9Z)/16:1(9Z)); Carbon dioxide; Coenzyme A; Cytidine monophosphate; Cytidine triphosphate; DG(19:1(9Z)/18:1(9Z)/0:0); Dihydroxyacetone phosphate; Ethanolamine; Glycerol 3-phosphate; Hydrogen ion; L-Serine; LPA(18:1(9Z)/0:0); NADP; NADPH; Octadecenoyl-CoA (N-C18:1CoA); PE(18:1(9Z)/16:1(9Z)); PG(18:1(9Z)/16:0); PGP(18:1(9Z)/16:0); PGP(18:1(9Z)/18:1(9Z)); PS(18:1(9Z)/16:1(9Z)); PS(19:iso/18:1(9Z)); Phosphate; Pyrophosphate; Stearoyl-CoA; Water

Reactions of these enzymes among the pathway's metabolites:
1. Dihydroxyacetone phosphate + Hydrogen Ion + NADPH => NADP + Glycerol 3-phosphate; enzyme: Glycerol-3-phosphate dehydrogenase [NAD(P)+] (gpsA)
2. DG(19:1(9Z)/18:1(9Z)/0:0) + Hydrogen Ion + Cytidine triphosphate => Pyrophosphate + CDP-DG(19:1(9Z)/18:1(9Z)); enzyme: Phosphatidate cytidylyltransferase (cdsA)
3. CDP-DG(19:1(9Z)/18:1(9Z)) + Glycerol 3-phosphate => Hydrogen Ion + Cytidine monophosphate + PGP(18:1(9Z)/18:1(9Z)); enzyme: CDP-diacylglycerol--glycerol-3-phosphate 3-phosphatidyltransferase (pgsA)
4. PGP(18:1(9Z)/16:0) + Water => PG(18:1(9Z)/16:0) + Phosphate; enzyme: Phosphatidylglycerophosphatase A (pgpA), Phosphatidylglycerophosphatase B (pgpB)
5. PS(18:1(9Z)/16:1(9Z)) + Hydrogen Ion => PE(18:1(9Z)/16:1(9Z)) + Carbon dioxide; enzyme: Phosphatidylserine decarboxylase proenzyme (psd)
6. PE(18:1(9Z)/16:1(9Z)) + PG(18:1(9Z)/16:0) => Ethanolamine + CL(18:1(9Z)/16:0/18:1(9Z)/16:1(9Z)); enzyme: Cardiolipin synthase C (clsC)